Omega-6 fatty acid metabolism in an organism or community that the file does not name
Subsystem of Genome-scale metabolic model for hepatocytes, iHepatocytes2322 (RyanYip-Kat/scCompass), a genome-scale metabolic model of an organism or community that the file does not name. It holds 62 reactions.

1. Linoleoyl Coenzyme A, Ferrocytochrome B5:Oxygen Oxidoreductase (6, 7 Cis-Dehydrogenating), EC 1.14.19.3
   H+ + linoleoyl-CoA + NADPH + O2 -> gamma-linolenoyl-CoA + 2 H2O + NADP+  (cytosol)

2. HMR_2371, EC 2.3.1.199
   gamma-linolenoyl-CoA + malonyl-CoA -> 3-oxo-dihomo-gamma-linolenoyl-CoA + CO2 + CoA  (cytosol)

3. HMR 2374
   3-oxo-dihomo-gamma-linolenoyl-CoA + H+ + NADPH -> 3(S)-hydroxy-dihomo-gamma-linolenoyl-CoA + NADP+  (cytosol)

4. HMR 2376
   3(S)-hydroxy-dihomo-gamma-linolenoyl-CoA -> H2O + trans-2-cis,cis,cis-8,11,14-eicosatetraenoyl-CoA  (cytosol)

5. HMR_2378, EC 1.3.1.93
   H+ + NADPH + trans-2-cis,cis,cis-8,11,14-eicosatetraenoyl-CoA -> dihomo-gamma-linolenoyl-CoA + NADP+  (cytosol)

6. HMR 2380, EC 1.14.19.-
   dihomo-gamma-linolenoyl-CoA + H+ + NADPH + O2 -> arachidonyl-CoA + 2 H2O + NADP+  (cytosol)

7. HMR_2383, EC 2.3.1.199
   arachidonyl-CoA + malonyl-CoA -> 3-oxo-docosa-7,10,13,16-all-cis-tetraenoyl-CoA + CO2 + CoA  (cytosol)

8. HMR_2387, EC 1.1.1.330
   3-oxo-docosa-7,10,13,16-all-cis-tetraenoyl-CoA + H+ + NADPH -> 3(S)-hydroxy-docosa-7,10,13,16-all-cis-tetraenoyl-CoA + NADP+  (cytosol)

9. HMR_2389, EC 4.2.1.134
   3(S)-hydroxy-docosa-7,10,13,16-all-cis-tetraenoyl-CoA -> (2E,7Z,10Z,13Z,16Z)-docosapentaenoyl-CoA + H2O  (cytosol)

10. HMR 2391
   (2E,7Z,10Z,13Z,16Z)-docosapentaenoyl-CoA + H+ + NADPH -> (7Z,10Z,13Z,16Z)-docosatetraenoyl-CoA + NADP+  (cytosol)

11. HMR 2393
   (7Z,10Z,13Z,16Z)-docosatetraenoyl-CoA + H+ + NADPH + O2 -> (4Z,7Z,10Z,13Z,16Z)-docosapentaenoyl-CoA + 2 H2O + NADP+  (cytosol)

12. HMR_2412
   (4Z,7Z,10Z,13Z,16Z)-docosapentaenoyl-CoA [cytosol] <-> (4Z,7Z,10Z,13Z,16Z)-docosapentaenoyl-CoA [compartment p]

13. Very-Long-Chain 3-Oxoacyl Coenzyme A Synthase, EC 2.3.1.199
   (7Z,10Z,13Z,16Z)-docosatetraenoyl-CoA + malonyl-CoA -> 3-oxo-tetracosa-9,12,15,18-all-cis-tetraenoyl-CoA + CO2 + CoA  (cytosol)

14. HMR_2397, EC 1.1.1.330
   3-oxo-tetracosa-9,12,15,18-all-cis-tetraenoyl-CoA + H+ + NADPH -> 3(S)-hydroxy-tetracosa-12,15,18,21-all-cis-tetraenoyl-CoA + NADP+  (cytosol)

15. HMR_2399, EC 4.2.1.134
   3(S)-hydroxy-tetracosa-12,15,18,21-all-cis-tetraenoyl-CoA -> 2-trans-9,12,15,18-all-cis-tetracosapentaenoyl-CoA + H2O  (cytosol)

16. HMR_2401, EC 1.3.1.93
   2-trans-9,12,15,18-all-cis-tetracosapentaenoyl-CoA + H+ + NADPH -> (9Z,12Z,15Z,18Z)-tetracosatetraenoyl-CoA + NADP+  (cytosol)

17. HMR 2403
   (9Z,12Z,15Z,18Z)-tetracosatetraenoyl-CoA + H+ + NADPH + O2 -> (6Z,9Z,12Z,15Z,18Z)-tetracosapentaenoyl-CoA + 2 H2O + NADP+  (cytosol)

18. HMR_2415, EC 2.3.1.199
   dihomo-gamma-linolenoyl-CoA + malonyl-CoA -> 3-oxo-docosa-cis,cis,cis-10,13,16-trienoyl-CoA + CO2 + CoA  (cytosol)

19. HMR_2417, EC 1.1.1.330
   3-oxo-docosa-cis,cis,cis-10,13,16-trienoyl-CoA + H+ + NADPH -> 3(S)-hydroxy-10,13,16-all-cis-docosatrienoyl-CoA + NADP+  (cytosol)

20. HMR_2419, EC 4.2.1.134
   3(S)-hydroxy-10,13,16-all-cis-docosatrienoyl-CoA -> H2O + trans,cis,cis,cis-2,10,13,16-docosatetraenoyl-CoA  (cytosol)

21. HMR_2421, EC 1.3.1.93
   H+ + NADPH + trans,cis,cis,cis-2,10,13,16-docosatetraenoyl-CoA -> 10,13,16-docosatrienoyl-CoA + NADP+  (cytosol)

22. HMR_2408, EC 1.3.3.6
   (6Z,9Z,12Z,15Z,18Z)-tetracosapentaenoyl-CoA + O2 -> H2O2 + trans-2-all-cis-6,9,12,15,18-tetracosahexaenoyl-CoA  (compartment p)

23. HMR_2409, EC 4.2.1.17
   H2O + trans-2-all-cis-6,9,12,15,18-tetracosahexaenoyl-CoA -> 3(S)-hydroxy-tetracosa-6,9,12,15,18-all-cis-pentaenoyl-CoA  (compartment p)

24. HMR_2410, EC 1.1.1.35, 1.1.1.211
   3(S)-hydroxy-tetracosa-6,9,12,15,18-all-cis-pentaenoyl-CoA + NAD+ -> 3-oxo-all-cis-6,9,12,15,18-tetracosapentaenoyl-CoA + H+ + NADH  (compartment p)

25. HMR_2411, EC 2.3.1.16
   3-oxo-all-cis-6,9,12,15,18-tetracosapentaenoyl-CoA + CoA -> (4Z,7Z,10Z,13Z,16Z)-docosapentaenoyl-CoA + acetyl-CoA  (compartment p)

26. HMR_3469, EC 2.3.1.16
   (4Z,7Z,10Z)-hexadecatrienoyl-CoA + acetyl-CoA <-> 3-oxo-(6Z,9Z,12Z)-octadecatrienoyl-CoA + CoA  (compartment p)

27. HMR_3468, EC 1.1.1.35, 1.1.1.211
   3(S)-hydroxy-(6Z,9Z,12Z)-octadecatrienoyl-CoA + NAD+ <-> 3-oxo-(6Z,9Z,12Z)-octadecatrienoyl-CoA + H+ + NADH  (compartment p)

28. HMR_2423, EC 2.3.1.199
   linoleoyl-CoA + malonyl-CoA -> 3-oxoeicosa-cis,cis-11,14-dienoyl-CoA + CO2 + CoA  (cytosol)

29. HMR_2426, EC 1.1.1.330
   3-oxoeicosa-cis,cis-11,14-dienoyl-CoA + H+ + NADPH -> (3S)-hydroxy-eicosa-cis,cis-11,14-dienoyl-CoA + NADP+  (cytosol)

30. HMR_2428, EC 4.2.1.134
   (3S)-hydroxy-eicosa-cis,cis-11,14-dienoyl-CoA -> H2O + trans,cis,cis-2,11,14-eicosatrienoyl-CoA  (cytosol)

31. HMR_2430, EC 1.3.1.93
   H+ + NADPH + trans,cis,cis-2,11,14-eicosatrienoyl-CoA -> (11Z,14Z)-eicosadienoyl-CoA + NADP+  (cytosol)

32. Very-Long-Chain 3-Oxoacyl Coenzyme A Synthase, EC 2.3.1.199
   (11Z,14Z)-eicosadienoyl-CoA + malonyl-CoA -> 3-oxodocasa-cis,cis-13,16-dienoyl-CoA + CO2 + CoA  (cytosol)

33. Very-Long-Chain 3-Oxoacyl Coenzyme A Reductase, EC 1.1.1.330
   3-oxodocasa-cis,cis-13,16-dienoyl-CoA + H+ + NADPH -> (3S)-hydroxy-docasa-cis,cis-13,16-dienoyl-CoA + NADP+  (cytosol)

34. Very-Long-Chain (3R)-3-Hydroxyacyl Coenzyme A Dehydratase, EC 4.2.1.134
   (3S)-hydroxy-docasa-cis,cis-13,16-dienoyl-CoA -> H2O + trans,cis,cis-2,13,16-docasatrienoyl-CoA  (cytosol)

35. Very-Long-Chain Enoyl Coenzyme A Reductase, EC 1.3.1.93
   H+ + NADPH + trans,cis,cis-2,13,16-docasatrienoyl-CoA -> (13Z,16Z)-docosadienoyl-CoA + NADP+  (cytosol)

36. HMR_3444, EC 1.3.8.7, 1.3.8.8, 1.3.8.9, 1.3.99.-
   arachidonyl-CoA + FAD -> 2-trans-cis,cis,cis,cis-4,8,11,14-eicosapentaenoyl-CoA + FADH2  (mitochondrion)

37. HMR_3445, EC 5.3.3.8
   2-trans-cis,cis,cis,cis-4,8,11,14-eicosapentaenoyl-CoA -> trans-3-cis-5,8,11,14-eicosapentaenoyl-CoA  (mitochondrion)

38. 2, 4-Dienoyl Coenzyme A Reductase (NADPH), EC 1.3.1.34
   2-trans-cis,cis,cis,cis-4,8,11,14-eicosapentaenoyl-CoA + H+ + NADPH -> NADP+ + trans-3-cis-8,11,14-eicosatetraenoyl-CoA  (mitochondrion)

39. Dodecenoyl Coenzyme A Isomerase, EC 5.3.3.8, 5.3.3.-
   trans-3-cis-8,11,14-eicosatetraenoyl-CoA -> trans-2-cis,cis,cis-8,11,14-eicosatetraenoyl-CoA  (mitochondrion)

40. Enoyl Coenzyme A Hydratase, EC 4.2.1.17
   H2O + trans-2-cis,cis,cis-8,11,14-eicosatetraenoyl-CoA -> 3(S)-hydroxy-dihomo-gamma-linolenoyl-CoA  (mitochondrion)

41. 3-Hydroxyacyl Coenzyme A Dehydrogenase, EC 1.1.1.35, 1.1.1.211
   3(S)-hydroxy-dihomo-gamma-linolenoyl-CoA + NAD+ -> 3-oxo-dihomo-gamma-linolenoyl-CoA + H+ + NADH  (mitochondrion)

42. Acetyl Coenzyme A C-Acyltransferase, EC 2.3.1.16, 1.1.1.211
   3-oxo-dihomo-gamma-linolenoyl-CoA + CoA -> acetyl-CoA + gamma-linolenoyl-CoA  (mitochondrion)

43. Acetyl Coenzyme A C-Acyltransferase, EC 2.3.1.16, 1.1.1.211
   (4Z,7Z,10Z)-hexadecatrienoyl-CoA + acetyl-CoA <-> 3-oxo-(6Z,9Z,12Z)-octadecatrienoyl-CoA + CoA  (mitochondrion)

44. 3-Hydroxyacyl Coenzyme A Dehydrogenase, EC 1.1.1.35, 1.1.1.211
   3(S)-hydroxy-(6Z,9Z,12Z)-octadecatrienoyl-CoA + NAD+ <-> 3-oxo-(6Z,9Z,12Z)-octadecatrienoyl-CoA + H+ + NADH  (mitochondrion)

45. Medium-Chain Acyl Coenzyme A Dehydrogenase, EC 1.3.8.7, 1.3.8.8, 1.3.8.9, 1.3.99.-
   FAD + gamma-linolenoyl-CoA -> (2E,6Z,9Z,12Z)-octadecatetraenoyl-CoA + FADH2  (mitochondrion)

46. Enoyl Coenzyme A Hydratase, EC 4.2.1.17
   (2E,6Z,9Z,12Z)-octadecatetraenoyl-CoA + H2O -> 3(S)-hydroxy-(6Z,9Z,12Z)-octadecatrienoyl-CoA  (mitochondrion)

47. Medium-Chain Acyl Coenzyme A Dehydrogenase, EC 1.3.8.7, 1.3.8.8, 1.3.8.9, 1.3.99.-
   dihomo-gamma-linolenoyl-CoA + FAD -> FADH2 + trans-2-cis,cis,cis-8,11,14-eicosatetraenoyl-CoA  (mitochondrion)

48. Medium-Chain Acyl Coenzyme A Dehydrogenase, EC 1.3.8.7, 1.3.8.8, 1.3.8.9, 1.3.99.-
   (4Z,7Z,10Z)-hexadecatrienoyl-CoA + O2 -> (2E,4Z,7Z,10Z)-hexadecatetraenoyl-CoA + H2O2  (mitochondrion)

49. 2, 4-Dienoyl Coenzyme A Reductase (NADPH), EC 1.3.1.34
   (2E,4Z,7Z,10Z)-hexadecatetraenoyl-CoA + H+ + NADPH <-> (3Z,7Z,10Z)-hexadecatrienoyl-CoA + NADP+  (mitochondrion)

50. HMR_3458, EC 5.3.3.8
   (3Z,7Z,10Z)-hexadecatrienoyl-CoA -> trans,cis,cis-2,7,10-hexadecatrienoyl-CoA  (mitochondrion)

51. HMR_3459, EC 1.3.3.6
   arachidonyl-CoA + O2 -> 2-trans-cis,cis,cis,cis-4,8,11,14-eicosapentaenoyl-CoA + H2O2  (compartment p)

52. HMR_3460, EC 5.3.3.8
   2-trans-cis,cis,cis,cis-4,8,11,14-eicosapentaenoyl-CoA -> trans-3-cis-5,8,11,14-eicosapentaenoyl-CoA  (compartment p)

53. HMR_3461, EC 1.3.1.34
   2-trans-cis,cis,cis,cis-4,8,11,14-eicosapentaenoyl-CoA + H+ + NADPH -> NADP+ + trans-3-cis-8,11,14-eicosatetraenoyl-CoA  (compartment p)

54. HMR_3462, EC 5.3.3.8
   trans-3-cis-8,11,14-eicosatetraenoyl-CoA -> trans-2-cis,cis,cis-8,11,14-eicosatetraenoyl-CoA  (compartment p)

55. HMR_3463, EC 4.2.1.17
   H2O + trans-2-cis,cis,cis-8,11,14-eicosatetraenoyl-CoA -> 3(S)-hydroxy-dihomo-gamma-linolenoyl-CoA  (compartment p)

56. HMR_3464, EC 1.1.1.35, 1.1.1.211
   3(S)-hydroxy-dihomo-gamma-linolenoyl-CoA + NAD+ -> 3-oxo-dihomo-gamma-linolenoyl-CoA + H+ + NADH  (compartment p)

57. HMR_3465, EC 2.3.1.16
   3-oxo-dihomo-gamma-linolenoyl-CoA + CoA -> acetyl-CoA + gamma-linolenoyl-CoA  (compartment p)

58. HMR_3466, EC 1.3.3.6
   gamma-linolenoyl-CoA + O2 -> (2E,6Z,9Z,12Z)-octadecatetraenoyl-CoA + H2O2  (compartment p)

59. HMR_3467, EC 4.2.1.17
   (2E,6Z,9Z,12Z)-octadecatetraenoyl-CoA + H2O -> 3(S)-hydroxy-(6Z,9Z,12Z)-octadecatrienoyl-CoA  (compartment p)

60. HMR_3470, EC 1.3.3.6
   (4Z,7Z,10Z)-hexadecatrienoyl-CoA + O2 -> (2E,4Z,7Z,10Z)-hexadecatetraenoyl-CoA + H2O2  (compartment p)

61. HMR_3471, EC 1.3.1.34
   (2E,4Z,7Z,10Z)-hexadecatetraenoyl-CoA + H+ + NADPH <-> (3Z,7Z,10Z)-hexadecatrienoyl-CoA + NADP+  (compartment p)

62. HMR_3472, EC 5.3.3.8
   (3Z,7Z,10Z)-hexadecatrienoyl-CoA -> trans,cis,cis-2,7,10-hexadecatrienoyl-CoA  (compartment p)